One subsystem of AGORA 1.03 Acidaminococcus fermentans DSM 20731, a genome-scale metabolic model of Acidaminococcus fermentans DSM 20731: 31 reactions and 18 genes.

1. R07384
   CMP + 2 H+ + Plasmenylethanolamine <=> 1-Alkenyl-2-acylglycerol + CDP-ethanolamine(1-)  (cytosol)
   Genes: g.2555.peg.159

2. Ethanolamine ammonia-lyase, EC 4.3.1.7
   Ethanolamine => acetaldehyde + Ammonium  (cytosol)
   Genes: g.2555.peg.1959

3. glucosamine-1-phosphate N-acetyltransferase, EC 2.3.1.157, 2.3.1.4
   Acetyl-CoA + D-Glucosamine 1-phosphate => N-Acetyl-D-glucosamine 1-phosphate + CoA + H+  (cytosol)
   Genes: 591001.3.peg.1426

4. Hexadecanoyl(palmitoyl)-glycerol-3-phosphate O-acyltransferase
   Glycerol 3-phosphate + fa6coa,Iso-C16:0 CoA Isohexadecanoyl-CoA <=> 1-hexadecanoyl-sn-glycerol 3-phosphate + CoA  (cytosol)
   Genes: g.2555.peg.853 and g.2555.peg.746

5. phosphoglucosamine mutase, EC 5.4.2.10
   D-Glucosamine 1-phosphate <=> D-Glucosamine 6-phosphate  (cytosol)
   Genes: 591001.3.peg.953

6. Stearoyl-glycerol-3-phosphate O-acyltransferase
   Glycerol 3-phosphate + Stearoyl-CoA (n-C18:0CoA) => 1-octadecanoyl-sn-glycerol 3-phosphate + CoA  (cytosol)
   Genes: g.2555.peg.746 and g.2555.peg.853

7. Tetradecanoyl-CoA(myristoyl)-glycerol-3-phosphate O-acyltransferase
   Glycerol 3-phosphate + Tetradecanoyl-CoA (n-C14:0CoA) <=> 1-tetradecanoyl-sn-glycerol 3-phosphate + CoA  (cytosol)
   Genes: g.2555.peg.853 and g.2555.peg.746

8. DTDP-4-Dehydrorhamnose 3, 5-Epimerase, EC 5.1.3.13
   dTDP-4-dehydro-6-deoxy-alpha-D-glucose(2-) => dTDP-4-dehydro-6-deoxy-L-mannose(2-)  (cytosol)
   Genes: g.2555.peg.1073

9. myristoyl-lipoteichoic acid synthesis (n=24), linked, N-acetylglucosamine substituted
   Myristoyllipoteichoic acid (n=24), linked, unsubstituted + 24 UDP-N-acetyl-alpha-D-glucosamine(2-) <=> 24 H+ + Myristoyllipoteichoic acid (n=24), linked, N-acetyl-D-glucosamine + 24 UDP  (cytosol)
   Genes: g.2555.peg.500

10. palmitoyl-lipoteichoic acid synthesis (n=24), linked, N-acetylglucosamine substituted
   Palmitoyllipoteichoic acid (n=24), linked, unsubstituted + 24 UDP-N-acetyl-alpha-D-glucosamine(2-) <=> 24 H+ + Palmitoyllipoteichoic acid (n=24), linked, N-acetyl-D-glucosamine + 24 UDP  (cytosol)
   Genes: g.2555.peg.500

11. stearoyl-lipoteichoic acid synthesis (n=24), linked, N-acetylglucosamine substituted
   Stearoyllipoteichoic acid (n=24), linked, unsubstituted + 24 UDP-N-acetyl-alpha-D-glucosamine(2-) <=> 24 H+ + Stearoyllipoteichoic acid (n=24), linked, N-acetyl-D-glucosamine + 24 UDP  (cytosol)
   Genes: g.2555.peg.500

12. anteisopentadecanoyl-lipoteichoic acid synthesis (n=24), linked, N-acetylglucosamine substituted
   Anteisopentadecanoyllipoteichoic acid (n=24), linked, unsubstituted + 24 UDP-N-acetyl-alpha-D-glucosamine(2-) <=> Anteisopentadecanoyllipoteichoic acid (n=24), linked, N-acetyl-D-glucosamine + 24 H+ + 24 UDP  (cytosol)
   Genes: g.2555.peg.500

13. anteisoheptadecanoyl-lipoteichoic acid synthesis (n=24), linked, N-acetylglucosamine substituted
   Anteisoheptadecanoyllipoteichoic acid (n=24), linked, unsubstituted + 24 UDP-N-acetyl-alpha-D-glucosamine(2-) <=> Anteisoheptadecanoyllipoteichoic acid (n=24), linked, N-acetyl-D-glucosamine + 24 H+ + 24 UDP  (cytosol)
   Genes: g.2555.peg.500

14. isotetradecanoyl-lipoteichoic acid synthesis (n=24), linked, N-acetylglucosamine substituted
   Isotetradecanoyllipoteichoic acid (n=24), linked, unsubstituted + 24 UDP-N-acetyl-alpha-D-glucosamine(2-) <=> 24 H+ + Isotetradecanoyllipoteichoic acid (n=24), linked, N-acetyl-D-glucosamine + 24 UDP  (cytosol)
   Genes: g.2555.peg.500

15. isopentadecanoyl-lipoteichoic acid synthesis (n=24), linked, N-acetylglucosamine substituted
   Isopentadecanoyllipoteichoic acid (n=24), linked, unsubstituted + 24 UDP-N-acetyl-alpha-D-glucosamine(2-) <=> 24 H+ + Isopentadecanoyllipoteichoic acid (n=24), linked, N-acetyl-D-glucosamine + 24 UDP  (cytosol)
   Genes: g.2555.peg.500

16. isohexadecanoyl-lipoteichoic acid synthesis (n=24), linked, N-acetylglucosamine substituted
   Isohexadecanoyllipoteichoic acid (n=24), linked, unsubstituted + 24 UDP-N-acetyl-alpha-D-glucosamine(2-) <=> 24 H+ + Isohexadecanoyllipoteichoic acid (n=24), linked, N-acetyl-D-glucosamine + 24 UDP  (cytosol)
   Genes: g.2555.peg.500

17. isoheptadecanoyl-lipoteichoic acid synthesis (n=24), linked, N-acetylglucosamine substituted
   Isoheptadecanoyllipoteichoic acid (n=24), linked, unsubstituted + 24 UDP-N-acetyl-alpha-D-glucosamine(2-) <=> 24 H+ + Isoheptadecanoyllipoteichoic acid (n=24), linked, N-acetyl-D-glucosamine + 24 UDP  (cytosol)
   Genes: g.2555.peg.500

18. teichuronic acid n=45 unlinked GalNAc-GlcA repeated
   45 UDP-N-acetyl-D-galactosamine(2-) + 45 UDP-D-glucuronate <=> 45 H+ + teichuronic acid (GlcA + GalNac, 45 repeating unit) + 45 UDP + 45 UMP  (cytosol)
   Genes: unknown genes and g.2555.peg.1374 and unknown genes

19. UDP-N-acetylenolpyruvoylglucosamine reductase, EC 1.3.1.98
   H+ + NADPH + UDP-N-acetyl-3-O-(1-carboxyvinyl)-D-glucosamine => NADP+ + UDP-N-acetylmuramate  (cytosol)
   Genes: g.2555.peg.1382

20. UDP-N-acetylmuramoyl-L-alanine synthetase, EC 6.3.2.8
   L-alanine + ATP + UDP-N-acetylmuramate => ADP + H+ + phosphate + UDP-N-acetylmuramoyl-L-alanine  (cytosol)
   Genes: g.2555.peg.847

21. UDP-N-acetylmuramoyl-L-alanyl-D-glutamate synthetase, EC 6.3.2.9
   ATP + D-Glutamate + UDP-N-acetylmuramoyl-L-alanine => ADP + H+ + phosphate + UDP-N-acetylmuramoyl-L-alanyl-D-glutamate  (cytosol)
   Genes: g.2555.peg.62

22. UDP-N-acetylmuramoyl-L-alanyl-D-glutamyl-meso-2,6-diaminopimelate synthetase, EC 6.3.2.13
   meso-2,6-Diaminoheptanedioate + ATP + UDP-N-acetylmuramoyl-L-alanyl-D-glutamate => ADP + H+ + phosphate + UDP-N-acetylmuramoyl-L-alanyl-D-gamma-glutamyl-meso-2,6-diaminopimelate  (cytosol)
   Genes: g.2555.peg.597

23. UDP-N-acetylmuramoyl-L-alanyl-D-glutamyl-meso-2,6-diaminopimeloyl-D-alanyl-D-alanine synthetase, EC 6.3.2.10
   D-Alanyl-D-alanine + ATP + UDP-N-acetylmuramoyl-L-alanyl-D-gamma-glutamyl-meso-2,6-diaminopimelate => ADP + H+ + phosphate + UDP-N-acetylmuramoyl-L-alanyl-D-glutamyl-meso-2,6-diaminopimeloyl-D-alanyl-D-alanine  (cytosol)
   Genes: unknown gene

24. phospho-N-acetylmuramoyl-pentapeptide-transferase (meso-2,6-diaminopimelate), EC 2.7.8.13
   Undecaprenyl phosphate + UDP-N-acetylmuramoyl-L-alanyl-D-glutamyl-meso-2,6-diaminopimeloyl-D-alanyl-D-alanine => Undecaprenyl-diphospho-N-acetylmuramoyl-L-alanyl-D-glutamyl-meso-2,6-diaminopimeloyl-D-alanyl-D-alanine + UMP  (cytosol)
   Genes: g.2555.peg.159

25. UDP-N-acetylglucosamine-N-acetylmuramyl-(pentapeptide)pyrophosphoryl-undecaprenol N-acetylglucosamine transferase, EC 2.4.1.227
   UDP-N-acetyl-alpha-D-glucosamine(2-) + Undecaprenyl-diphospho-N-acetylmuramoyl-L-alanyl-D-glutamyl-meso-2,6-diaminopimeloyl-D-alanyl-D-alanine => H+ + Undecaprenyl-diphospho-N-acetylmuramoyl-(N-acetylglucosamine)-L-ala-D-glu-meso-2,6-diaminopimeloyl-D-ala-D-ala + UDP  (cytosol)
   Genes: g.2555.peg.273

26. Peptidoglycan subunit synthesis
   Peptidoglycan polymer (n-1 subunits) + H+ + Undecaprenyl-diphospho-N-acetylmuramoyl-(N-acetylglucosamine)-L-ala-D-glu-meso-2,6-diaminopimeloyl-D-ala-D-ala => Peptidoglycan polymer (n subunits) + CO2 + Undecaprenyl diphosphate  (cytosol)
   Genes: g.2555.peg.1134 or g.2555.peg.652

27. undecaprenyl-diphosphatase
   H2O + Undecaprenyl diphosphate => H+ + phosphate + Undecaprenyl phosphate  (cytosol)
   Genes: g.2555.peg.1808

28. UDP-N-acetylglucosamine:undecaprenylphosphate N-acetylglucosamine -1-phosphate transferase
   UDP-N-acetyl-alpha-D-glucosamine(2-) + Undecaprenyl phosphate => UMP + Undecaprenyl diphospho N-acetyl-glucosamine  (cytosol)
   Genes: g.2555.peg.500

29. phospho-N-acetylmuramoyl-pentapeptide-transferase (gamma-glutamate), EC 2.7.8.13
   UDP-N-acetylmuramoyl-L-alanyl-gamma-D-glutamyl-L-lysyl-D-alanyl-D-alanine + Undecaprenyl phosphate => Undecaprenyl-diphospho-N-acetylmuramoyl-L-alanyl-gamma-D-glutamyl-L-lysyl-D-alanyl-D-alanine + UMP  (cytosol)
   Genes: g.2555.peg.159

30. UDP-N-acetylglucosamine-N-acetylmuramyl-(pentapeptide)pyrophosphoryl-undecaprenol N-acetylglucosamine transferase, EC 2.4.1.227
   Undecaprenyl-diphospho-N-acetylmuramoyl-L-alanyl-gamma-D-glutamyl-L-lysyl-D-alanyl-D-alanine + UDP-N-acetyl-alpha-D-glucosamine(2-) => H+ + Undecaprenyl-diphospho-N-acetylmuramoyl-(N-acetylglucosamine)-L-alanyl-gamma-D-glutamyl-L-lysyl-D-alanyl-D-alanine + UDP  (cytosol)
   Genes: g.2555.peg.273

31. Undecaprenyl diphosphate synthase, EC 2.5.1, 2.5.1.31, 2.5.1.
   Farnesyl diphosphate + 8 Isopentenyl diphosphate => 8 Diphosphate + Undecaprenyl diphosphate  (cytosol)
   Genes: g.2555.peg.581

Subsystem: Cell wall biosynthesis